One subsystem of Path2Models BMID000000141287, a genome-scale metabolic model of Chlamydophila pneumoniae CWL029: 16 reactions and 13 genes.
The model assigns no subsystems; reactions are grouped by the KEGG pathway of their KEGG reaction, so a group may be only a fragment of its pathway. Arrows are two-way because the pipeline did not curate directions.

reaction | equation | compartment | EC | gene rule | PMID
Biotinyl-5'-AMP:apo-[carboxylase] ligase (AMP-forming) | H(+) + AMP + Holo-[carboxylase] <-> biotinyl-5'-AMP + Apo-[carboxylase] | intracellular | 6.3.4.10, 6.3.4.11, 6.3.4.15, 6.3.4.9 | CPn0866 | -
biotin:CoA ligase (AMP-forming) | H(+) + ATP + biotin <-> diphosphate(3-) + biotinyl-5'-AMP | intracellular | 6.2.1.11, 6.3.4.10, 6.3.4.11, 6.3.4.15, 6.3.4.9 | CPn0866 | -
6-Carboxyhyxanoate:CoA ligase (AMP-forming) | diphosphate(3-) + AMP + pimeloyl-CoA(5-) <-> CoA + pimelate(2-) + ATP | intracellular | 6.2.1.14 | - | -
dethiobiotin:sulfur sulfurtransferase | 2 H(+) + dethiobiotin(1-) + 2 S-adenosyl-L-methionine + 2 e(-) + a sulfur acceptor <-> biotin + 2 5'-deoxyadenosine + 2 L-methionine zwitterion | intracellular | 2.8.1.6 | CPn1044 | -
7,8-Diaminononanoate:carbon-dioxide cyclo-ligase | 3 H(+) + dethiobiotin(1-) + ADP + phosphate <-> 7,8-diaminononanoate cation + CO(2) + ATP | intracellular | 6.3.3.3 | CPn1042 or MetaCyc_GHEY_1087_MONOMER | -
6-Carboxyhexanoyl-CoA:L-alanine C-carboxyhexanoyltransferase (decarboxylating) | H(+) + L-alanine zwitterion + pimeloyl-CoA(5-) <-> 8-amino-7-oxononanoic acid zwitterion + CoA + CO(2) | intracellular | 2.3.1.47 | CPn0923 or CPn1043 or MetaCyc_GHEY_964_MONOMER | -
S-Adenosyl-L-methionine:8-amino-7-oxononanoate aminotransferase | 8-amino-7-oxononanoic acid zwitterion + S-adenosyl-L-methionine <-> 7,8-diaminononanoate cation + S-adenosyl-4-methylthio-2-oxobutanoate | intracellular | 2.6.1.62 | CPn1041 or MetaCyc_GHEY_1086_MONOMER | -
RXN-11484.c | 8-amino-7-oxononanoic acid zwitterion + CO(2) + holo-[acyl-carrier protein] <-> Pimelyl-[acyl-carrier protein] + L-alanine zwitterion | intracellular | 2.3.1.47 | CPn0923 or CPn1043 | -
glutaryl-[acp]-methyl-ester:malonyl-[acyl-carrier protein] C-acyltransferase (decarboxylating) | CO(2) + holo-[acyl-carrier protein] + 3-Ketopimeloyl-[acp] methyl ester <-> carboxyacetyl-[acyl-carrier protein] + Glutaryl-[acp] methyl ester | intracellular | 2.3.1.179, 2.3.1.41 | CPn0916 | -
glutaryl-[acp]-methyl-ester:NADP+ oxidoreductase | H(+) + NADPH + Enoylglutaryl-[acp] methyl ester <-> NADP(+) + Glutaryl-[acp] methyl ester | intracellular | 1.3.1.10 | CPn0406 | -
3-hydroxyglutaryl-[acp]-methyl-ester:NADP+ oxidoreductase | H(+) + NADPH + 3-Ketoglutaryl-[acp] methyl ester <-> NADP(+) + 3-Hydroxyglutaryl-[acp] methyl ester | intracellular | 1.1.1.100 | CPn0296 | -
3-hydroxyglutaryl-[acp]-methyl-ester hydro-lyase | H2O + Enoylglutaryl-[acp] methyl ester <-> 3-Hydroxyglutaryl-[acp] methyl ester | intracellular | 4.2.1.59 | CPn0651 | -
3-hydroxypimeloyl-[acp]-methyl-ester:NADP+ oxidoreductase | H(+) + NADPH + 3-Ketopimeloyl-[acp] methyl ester <-> NADP(+) + 3-Hydroxypimeloyl-[acp] methyl ester | intracellular | 1.1.1.100 | CPn0296 | -
3-hydroxypimeloyl-[acp]-methyl-ester hydro-lyase | H2O + Enoylpimeloyl-[acp] methyl ester <-> 3-Hydroxypimeloyl-[acp] methyl ester | intracellular | 4.2.1.59 | CPn0651 | -
pimelyl-[acyl-carrier protein]-methyl-ester:NADP+ oxidoreductase | H(+) + NADPH + Enoylpimeloyl-[acp] methyl ester <-> Pimelyl-[acyl-carrier protein] methyl ester + NADP(+) | intracellular | 1.3.1.10 | CPn0406 | -
malonyl-[acyl-carrier protein]-methyl-ester:malonyl-[acyl-carrier protein] C-acyltransferase | CO(2) + holo-[acyl-carrier protein] + 3-Ketoglutaryl-[acp] methyl ester <-> carboxyacetyl-[acyl-carrier protein] + Malonyl-[acp] methyl ester | intracellular | 2.3.1.179, 2.3.1.41 | CPn0916 | -

Genes: CPn0866, CPn1044, CPn1042, MetaCyc_GHEY_1087_MONOMER, CPn1041, MetaCyc_GHEY_1086_MONOMER, CPn0923, CPn1043, MetaCyc_GHEY_964_MONOMER, CPn0296, CPn0651, CPn0406, CPn0916

Subsystem: Biotin metabolism